Pentose phosphate pathway in Corynebacterium durum F0235
Subsystem of EMBL GEMs Corynebacterium durum F0235, a genome-scale metabolic model of Corynebacterium durum F0235. It holds 8 reactions and 7 genes.
The model file names no subsystems; reactions are grouped by the subsystem or pathway that their identifiers have in BiGG, VMH, KEGG or MetaCyc, so a group may be only a fragment of its pathway.

1. Glucose 6-phosphate dehydrogenase, EC 1.1.1.49
   D-Glucose 6-phosphate + NADP+ <-> 6-phospho-D-glucono-1,5-lactone + H+ + NADPH  (cytosol)
   Genes: WP_051033957.1

2. 6-phosphogluconolactonase, EC 3.1.1.31
   6-phospho-D-glucono-1,5-lactone + H2O -> 6-Phospho-D-gluconate + H+  (cytosol)
   Genes: WP_006063323.1

3. Phosphogluconate dehydrogenase, EC 1.1.1.44
   6-Phospho-D-gluconate + NADP+ -> CO2 + NADPH + D-Ribulose 5-phosphate  (cytosol)
   Genes: WP_006063455.1

4. Ribulose 5-phosphate 3-epimerase, EC 5.1.3.1
   D-Ribulose 5-phosphate <-> D-Xylulose 5-phosphate  (cytosol)
   Genes: WP_006063306.1

5. Transketolase, EC 2.2.1.1
   Alpha-D-Ribose 5-phosphate + D-Xylulose 5-phosphate <-> Glyceraldehyde 3-phosphate + Sedoheptulose 7-phosphate  (cytosol)
   Genes: WP_040359860.1

6. Transaldolase, EC 2.2.1.2
   Glyceraldehyde 3-phosphate + Sedoheptulose 7-phosphate <-> D-Erythrose 4-phosphate + D-Fructose 6-phosphate  (cytosol)
   Genes: WP_006063326.1

7. Transketolase, EC 2.2.1.1
   D-Erythrose 4-phosphate + D-Xylulose 5-phosphate <-> D-Fructose 6-phosphate + Glyceraldehyde 3-phosphate  (cytosol)
   Genes: WP_040359860.1

8. Ribose-5-phosphate isomerase, EC 5.3.1.6
   Alpha-D-Ribose 5-phosphate <-> D-Ribulose 5-phosphate  (cytosol)
   Genes: WP_006064189.1

Genes: WP_051033957.1, WP_006063455.1, WP_006063323.1, WP_006063306.1, WP_006064189.1, WP_006063326.1, WP_040359860.1